Path2Models BMID000000142812: D-Glutamine and D-glutamate metabolism
Organism: Chlamydia trachomatis E/SotonE4
3 reactions and 3 genes.
The model assigns no subsystems; reactions are grouped by the KEGG pathway of their KEGG reaction, so a group may be only a fragment of its pathway. Arrows are two-way because the pipeline did not curate directions.

reaction | equation | compartment | EC | gene rule | PMID
UDP-N-acetylmuramoyl-L-alanine:D-glutamate ligase(ADP-forming) | H(+) + ADP + phosphate + UDP-N-acetylmuramoyl-L-alanyl-D-glutamate(4-) <-> UDP-N-acetylmuramoyl-L-alaninate(3-) + ATP + D-glutamate | intracellular | 6.3.2.9 | SOTONE4_00810 or MetaCyc_GJU4_807_MONOMER | -
glutamate racemase | L-glutamate <-> D-glutamate | intracellular | 5.1.1.3 | - | -
UDP-N-acetylmuramate:L-alanine ligase (ADP-forming) | H(+) + UDP-N-acetylmuramoyl-L-alaninate(3-) + ADP + phosphate <-> ATP + L-alanine zwitterion + UDP-N-acetyl-alpha-D-muramate | intracellular | 6.3.2.8 | MetaCyc_GJU4_811_MONOMER | -